A KEGG organism pathway
Organism: Escherichia coli O139:H28 E24377A (ETEC) (Prokaryotes > Bacteria > Enterobacteria > Escherichia)
Genes are placed on KEGG's reference pathway by orthology. The organism may not use every step.

Reactions:
2,5-Dichloro-carboxymethylenebut-2-en-4-olide => 2,5-Dichloro-4-oxohex-2-enedioate. 2,5-Dichloro-carboxymethylenebut-2-en-4-olide + H2O <=> 2,5-Dichloro-4-oxohex-2-enedioate (R06835, EC 3.1.1.45). Catalysed by carboxymethylenebutenolidase: EcE24377A_4351.
cis-2-Chloro-4-carboxymethylenebut-2-en-1,4-olide => 2-Chloromaleylacetate. cis-2-Chloro-4-carboxymethylenebut-2-en-1,4-olide + H2O <=> 2-Chloromaleylacetate (R05511, EC 3.1.1.45). Catalysed by carboxymethylenebutenolidase: EcE24377A_4351.
trans-4-Carboxymethylenebut-2-en-4-olide => 2-Maleylacetate. trans-4-Carboxymethylenebut-2-en-4-olide + H2O <=> 2-Maleylacetate (R06838, EC 3.1.1.45). Catalysed by carboxymethylenebutenolidase: EcE24377A_4351.
cis-4-Carboxymethylenebut-2-en-4-olide => 2-Maleylacetate. cis-4-Carboxymethylenebut-2-en-4-olide + H2O <=> 2-Maleylacetate (R03893, EC 3.1.1.45). Catalysed by carboxymethylenebutenolidase: EcE24377A_4351.
Protoanemonin => cis-Acetylacrylate. Protoanemonin + H2O <=> cis-Acetylacrylate (R05510, EC 3.1.1.45). Catalysed by carboxymethylenebutenolidase: EcE24377A_4351.
2,3,5-Trichlorodienelactone => 2,3,5-Trichloromaleylacetate. 2,3,5-Trichlorodienelactone + H2O <=> 2,3,5-Trichloromaleylacetate (R09136, EC 3.1.1.45). Catalysed by carboxymethylenebutenolidase: EcE24377A_4351.

The pathway described above: Chlorocyclohexane and chlorobenzene degradation - Escherichia coli O139:H28 E24377A (ETEC)
KEGG pathway ecw00361
Class: Metabolism > Xenobiotics biodegradation and metabolism
